One subsystem of model (KeitaS/drug), a genome-scale metabolic model of Escherichia coli str. K-12 substr. MG1655: 52 reactions and 99 genes.

reaction | equation | compartment | EC | gene rule | PMID
ATP synthase (four protons for one ATP) (periplasm) | 4 H+ [periplasm] + ADP [cytoplasm] + Phosphate [cytoplasm] <=> H2O [cytoplasm] + 3 H+ [cytoplasm] + ATP [cytoplasm] | several | 3.6.3.14 | ((atpF [b3736] and atpE [b3737] and atpB [b3738]) and (atpC [b3731] and atpD [b3732] and atpG [b3733] and atpA [b3734] and atpH [b3735]) and atpI [b3739]) or ((atpF [b3736] and atpE [b3737] and atpB [b3738]) and (atpC [b3731] and atpD [b3732] and atpG [b3733] and atpA [b3734] and atpH [b3735])) | -
gamma-butyrobetainyl-CoA: carnitine CoA transferase | L-Carnitine + gamma-butyrobetainyl-CoA <=> gamma-butyrobetaine + L-Carnitinyl-CoA | cytoplasm | 2.8.3.21 | caiB [b0038] | -
carnitine-CoA racemase | L-Carnitinyl-CoA <=> D-carnitinyl-CoA | cytoplasm | 5.1.1 | caiD [b0036] | -
crotonobetainyl-CoA: carnitine CoA transferase | crotonobetainyl-CoA + L-Carnitine <=> L-Carnitinyl-CoA + crotonobetaine | cytoplasm | 2.8.3.21 | caiB [b0038] | -
Carnityl-CoA dehydratse | L-Carnitinyl-CoA <=> H2O + crotonobetainyl-CoA | cytoplasm | 4.2.1.149 | caiD [b0036] | -
Crotonobetaine-CoA Ligase | crotonobetaine + CoA + ATP => Phosphate + crotonobetainyl-CoA + ADP | cytoplasm | - | caiC [b0037] | -
Carnitine-CoA Ligase | CoA + L-Carnitine + ATP => Phosphate + L-Carnitinyl-CoA + ADP | cytoplasm | - | caiC [b0037] | -
D-Carnitine-CoA Ligase | CoA + D-Carnitine + ATP => Phosphate + D-carnitinyl-CoA + ADP | cytoplasm | - | caiC [b0037] | -
cytochrome oxidase bd (ubiquinol-8: 2 protons) (periplasm) | Ubiquinol-8 [cytoplasm] + 0.5 O2 [cytoplasm] + 2 H+ [cytoplasm] => H2O [cytoplasm] + Ubiquinone-8 [cytoplasm] + 2 H+ [periplasm] | several | - | (appC [b0978] and appB [b0979]) or (cydA [b0733] and cydB [b0734]) | -
cytochrome oxidase bo3 (ubiquinol-8: 4 protons) (periplasm) | 0.5 O2 [cytoplasm] + Ubiquinol-8 [cytoplasm] + 4 H+ [cytoplasm] => 4 H+ [periplasm] + H2O [cytoplasm] + Ubiquinone-8 [cytoplasm] | several | - | cyoD [b0429] and cyoC [b0430] and cyoB [b0431] and cyoA [b0432] | -
formate dehydrogenase (quinone-8) (periplasm) | Formate [periplasm] + Ubiquinone-8 [cytoplasm] + 2 H+ [cytoplasm] => Ubiquinol-8 [cytoplasm] + CO2 [periplasm] + H+ [periplasm] | several | - | (fdoI [b3892] and fdoH [b3893] and fdoG [b3894]) or (fdnG [b1474] and fdnH [b1475] and fdnI [b1476]) | -
glycerol-3-phosphate dehydrogenase (ubiquinone-8) | Glycerol 3-phosphate + Ubiquinone-8 => Dihydroxyacetone phosphate + Ubiquinol-8 | cytoplasm | - | (glpA [b2241] and glpB [b2242] and glpC [b2243]) or glpD [b3426] | -
Glucose dehydrogenase (ubiquinone-8 as acceptor) (periplasm) | D-Glucose [periplasm] + Ubiquinone-8 [cytoplasm] + H2O [periplasm] => H+ [periplasm] + Ubiquinol-8 [cytoplasm] + D-Gluconate [periplasm] | several | - | gcd [b0124] or yliI [b0837] | -
hydrogenase (ubiquinone-8: 2 protons) (periplasm) | Ubiquinone-8 [cytoplasm] + H2 [cytoplasm] + 2 H+ [cytoplasm] => 2 H+ [periplasm] + Ubiquinol-8 [cytoplasm] | several | - | (hyaA [b0972] and hyaB [b0973] and hyaC [b0974]) or (hybC [b2994] and hybB [b2995] and hybA [b2996] and hybO [b2997]) or (hycG [b2719] and hycF [b2720] and hycE [b2721] and hycD [b2722] and hycC [b2723] and hycB [b2724]) | -
L-Lactate dehydrogenase (ubiquinone) | Ubiquinone-8 + L-Lactate => Pyruvate + Ubiquinol-8 | cytoplasm | - | lldD [b3605] or (ykgE [b0306] and ykgF [b0307] and ykgG [b0308]) | -
pyruvate oxidase | H2O + Ubiquinone-8 + Pyruvate => Acetate + Ubiquinol-8 + CO2 | cytoplasm | - | poxB [b0871] | -
D-lactate dehydrogenase | D-Lactate + Ubiquinone-8 => Pyruvate + Ubiquinol-8 | cytoplasm | - | dld [b2133] | -
NADH dehydrogenase (ubiquinone-8 & 3 protons) (periplasm) | Ubiquinone-8 [cytoplasm] + NADH [cytoplasm] + 4 H+ [cytoplasm] => 3 H+ [periplasm] + NAD+ [cytoplasm] + Ubiquinol-8 [cytoplasm] | several | 1.6.5.3 | nuoN [b2276] and nuoM [b2277] and nuoL [b2278] and nuoK [b2279] and nuoJ [b2280] and nuoI [b2281] and nuoH [b2282] and nuoG [b2283] and nuoF [b2284] and nuoE [b2285] and nuoC [b2286] and nuoB [b2287] and nuoA [b2288] | -
NADH dehydrogenase (ubiquinone-8 ) | Ubiquinone-8 + H+ + NADH => NAD+ + Ubiquinol-8 | cytoplasm | - | ndh [b1109] | -
NADPH Quinone Reductase (Ubiquinone-8) | NADPH + Ubiquinone-8 + H+ => NADP+ + Ubiquinol-8 | cytoplasm | - | mdaB [b3028] | -
NAD transhydrogenase | NADPH + NAD+ => NADP+ + NADH | cytoplasm | 1.6.1.1, 1.6.1.2, 1.6.1.3 | sthA [b3962] or (pntB [b1602] and pntA [b1603]) | -
Nitrate reductase (Ubiquinol-8) (periplasm) | Nitrate [cytoplasm] + 2 H+ [cytoplasm] + Ubiquinol-8 [cytoplasm] => H2O [cytoplasm] + Nitrite [cytoplasm] + Ubiquinone-8 [cytoplasm] + 2 H+ [periplasm] | several | - | (narV [b1465] and narW [b1466] and narY [b1467] and narZ [b1468]) or (narG [b1224] and narH [b1225] and narJ [b1226] and narI [b1227]) | -
nitrite Reductase (NADH) | Nitrite + 5 H+ + 3 NADH => 2 H2O + 3 NAD+ + Ammonium | cytoplasm | 1.7.1.15, 1.7.1.4 | nirB [b3365] and nirD [b3366] | -
polyphosphate kinase | ATP + Diphosphate <=> ADP + Inorganic triphosphate | cytoplasm | - | ppk [b2501] | -
polyphosphate kinase | ATP + Phosphate <=> Diphosphate + ADP | cytoplasm | - | ppk [b2501] | -
quinol monooxygenase (Ubiquinol-8) | 2 O2 + Ubiquinol-8 => 2 H+ + 2 Superoxide anion + Ubiquinone-8 | cytoplasm | - | ygiN [b3029] | -
succinate dehydrogenase (irreversible) | Succinate + Ubiquinone-8 => Fumarate + Ubiquinol-8 | cytoplasm | - | sdhC [b0721] and sdhD [b0722] and sdhA [b0723] and sdhB [b0724] | -
NAD(P) transhydrogenase (periplasm) | 2 H+ [periplasm] + NADP+ [cytoplasm] + NADH [cytoplasm] => NADPH [cytoplasm] + NAD+ [cytoplasm] + 2 H+ [cytoplasm] | several | 1.6.1.1 | pntB [b1602] and pntA [b1603] | -
thioredoxin reductase (NADPH) | NADPH + Oxidized thioredoxin + H+ => NADP+ + Reduced thioredoxin | cytoplasm | 1.6.4.5, 1.8.1.9 | (trxA [b3781] and trxB [b0888]) or (trxB [b0888] and trxC [b2582]) | -
cytochrome oxidase bd (menaquinol-8: 2 protons) (periplasm) | 0.5 O2 [cytoplasm] + 2 H+ [cytoplasm] + Menaquinol 8 [cytoplasm] => 2 H+ [periplasm] + Menaquinone 8 [cytoplasm] + H2O [cytoplasm] | several | - | appC [b0978] and appB [b0979] | -
Formate Dehydrogenase (menaquinone-8) (periplasm) | Formate [periplasm] + Menaquinone 8 [cytoplasm] + 2 H+ [cytoplasm] => H+ [periplasm] + CO2 [periplasm] + Menaquinol 8 [cytoplasm] | several | - | (fdnG [b1474] and fdnH [b1475] and fdnI [b1476]) or (fdoI [b3892] and fdoH [b3893] and fdoG [b3894]) | -
Dimethyl sulfoxide reductase (Menaquinol 8) | Menaquinol 8 + Dimethyl sulfoxide => Menaquinone 8 + Dimethyl sulfide + H2O | cytoplasm | - | (ynfE [b1587] and ynfF [b1588] and ynfG [b1589] and ynfH [b1590]) or (dmsA [b0894] and dmsB [b0895] and dmsC [b0896]) | -
glycerol-3-phosphate dehydrogenase (menaquinone-8) | Menaquinone 8 + Glycerol 3-phosphate => Dihydroxyacetone phosphate + Menaquinol 8 | cytoplasm | - | glpA [b2241] and glpB [b2242] and glpC [b2243] | -
Dimethyl sulfoxide reductase (Menaquinol 8) (periplasm) | Dimethyl sulfoxide [periplasm] + Menaquinol 8 [cytoplasm] => Dimethyl sulfide [periplasm] + H2O [periplasm] + Menaquinone 8 [cytoplasm] | several | - | torZ [b1872] and torY [b1873] | -
Hydrogenase (menaquinone8: 2 protons) (periplasm) | Menaquinone 8 [cytoplasm] + H2 [cytoplasm] + 2 H+ [cytoplasm] => Menaquinol 8 [cytoplasm] + 2 H+ [periplasm] | several | - | (hyaA [b0972] and hyaB [b0973] and hyaC [b0974]) or (hybC [b2994] and hybB [b2995] and hybA [b2996] and hybO [b2997]) | -
Nitrate reductase (Menaquinol-8) (periplasm) | Menaquinol 8 [cytoplasm] + Nitrate [cytoplasm] + 2 H+ [cytoplasm] => Nitrite [cytoplasm] + Menaquinone 8 [cytoplasm] + H2O [cytoplasm] + 2 H+ [periplasm] | several | - | (narV [b1465] and narW [b1466] and narY [b1467] and narZ [b1468]) or (narG [b1224] and narH [b1225] and narJ [b1226] and narI [b1227]) | -
L-Lactate dehydrogenase (menaquinone) | Menaquinone 8 + L-Lactate => Menaquinol 8 + Pyruvate | cytoplasm | - | lldD [b3605] or (ykgE [b0306] and ykgF [b0307] and ykgG [b0308]) | -
quinol monooxygenase (menaquinol 8) | Menaquinol 8 + 2 O2 => Menaquinone 8 + 2 Superoxide anion + 2 H+ | cytoplasm | - | ygiN [b3029] | -
NADH dehydrogenase (menaquinone-8 & 0 protons) | Menaquinone 8 + NADH + H+ => NAD+ + Menaquinol 8 | cytoplasm | - | ndh [b1109] | -
Trimethylamine N-oxide reductase (menaquinol 8) | Menaquinol 8 + H+ + Trimethylamine N-oxide => H2O + Menaquinone 8 + trimethylamine | cytoplasm | - | (dmsA [b0894] and dmsB [b0895] and dmsC [b0896]) or (ynfE [b1587] and ynfF [b1588] and ynfG [b1589] and ynfH [b1590]) | -
NADH dehydrogenase (menaquinone-8 & 3 protons) (periplasm) | Menaquinone 8 [cytoplasm] + NADH [cytoplasm] + 4 H+ [cytoplasm] => 3 H+ [periplasm] + NAD+ [cytoplasm] + Menaquinol 8 [cytoplasm] | several | 1.6.5.3 | nuoN [b2276] and nuoM [b2277] and nuoL [b2278] and nuoK [b2279] and nuoJ [b2280] and nuoI [b2281] and nuoH [b2282] and nuoG [b2283] and nuoF [b2284] and nuoE [b2285] and nuoC [b2286] and nuoB [b2287] and nuoA [b2288] | -
Trimethylamine N-oxide reductase (menaquinol 8) (periplasm) | H+ [periplasm] + Menaquinol 8 [cytoplasm] + Trimethylamine N-oxide [periplasm] => H2O [periplasm] + Menaquinone 8 [cytoplasm] + trimethylamine [periplasm] | several | - | (torC [b0996] and torA [b0997]) or (torZ [b1872] and torY [b1873]) | -
NADPH Quinone Reductase (Menaquinone-8) | NADPH + Menaquinone 8 + H+ => NADP+ + Menaquinol 8 | cytoplasm | - | mdaB [b3028] | -
Dimethyl sulfoxide reductase (Demethylmenaquinol 8) | Dimethyl sulfoxide + 2-Demethylmenaquinol 8 => H2O + Dimethyl sulfide + 2-Demethylmenaquinone 8 | cytoplasm | - | dmsA [b0894] and dmsB [b0895] and dmsC [b0896] | -
glycerol-3-phosphate dehydrogenase (demethylmenaquinone-8) | 2-Demethylmenaquinone 8 + Glycerol 3-phosphate => Dihydroxyacetone phosphate + 2-Demethylmenaquinol 8 | cytoplasm | 1.1.99.5 | glpA [b2241] and glpB [b2242] and glpC [b2243] | -
Dimethyl sulfoxide reductase (Demethylmenaquinol 8) (periplasm) | Dimethyl sulfoxide [periplasm] + 2-Demethylmenaquinol 8 [cytoplasm] => Dimethyl sulfide [periplasm] + H2O [periplasm] + 2-Demethylmenaquinone 8 [cytoplasm] | several | - | torZ [b1872] and torY [b1873] | -
Hydrogenase (Demethylmenaquinone-8: 2 protons) (periplasm) | H2 [cytoplasm] + 2 H+ [cytoplasm] + 2-Demethylmenaquinone 8 [cytoplasm] => 2 H+ [periplasm] + 2-Demethylmenaquinol 8 [cytoplasm] | several | 1.18.99.1 | (hyaA [b0972] and hyaB [b0973] and hyaC [b0974]) or (hybC [b2994] and hybB [b2995] and hybA [b2996] and hybO [b2997]) | -
Trimethylamine N-oxide reductase (demethylmenaquinol 8) | Trimethylamine N-oxide + H+ + 2-Demethylmenaquinol 8 => H2O + trimethylamine + 2-Demethylmenaquinone 8 | cytoplasm | - | dmsA [b0894] and dmsB [b0895] and dmsC [b0896] | -
NADH dehydrogenase (demethylmenaquinone-8 & 3 protons) (periplasm) | NADH [cytoplasm] + 2-Demethylmenaquinone 8 [cytoplasm] + 4 H+ [cytoplasm] => 3 H+ [periplasm] + NAD+ [cytoplasm] + 2-Demethylmenaquinol 8 [cytoplasm] | several | 1.6.5.3 | nuoN [b2276] and nuoM [b2277] and nuoL [b2278] and nuoK [b2279] and nuoJ [b2280] and nuoI [b2281] and nuoH [b2282] and nuoG [b2283] and nuoF [b2284] and nuoE [b2285] and nuoC [b2286] and nuoB [b2287] and nuoA [b2288] | -
Trimethylamine N-oxide reductase (demethylmenaquinol 8) (periplasm) | H+ [periplasm] + 2-Demethylmenaquinol 8 [cytoplasm] + Trimethylamine N-oxide [periplasm] => trimethylamine [periplasm] + 2-Demethylmenaquinone 8 [cytoplasm] + H2O [periplasm] | several | - | (torC [b0996] and torA [b0997]) or (torZ [b1872] and torY [b1873]) | -
NADH dehydrogenase (demethylmenaquinone-8 & 0 protons) | H+ + 2-Demethylmenaquinone 8 + NADH => NAD+ + 2-Demethylmenaquinol 8 | cytoplasm | - | ndh [b1109] | -
NADPH Quinone Reductase (2-Demethylmenaquinone-8) | H+ + 2-Demethylmenaquinone 8 + NADPH => NADP+ + 2-Demethylmenaquinol 8 | cytoplasm | - | mdaB [b3028] | -

Subsystem: Oxidative Phosphorylation